Pyruvate metabolism in Homo sapiens
Subsystem of Generic genome-scale metabolic model of Homo sapiens (QuantitativeBiology/ai-hackathon-humangem), a genome-scale metabolic model of Homo sapiens. It holds 32 reactions and 44 genes.

- D-lactaldehyde + H2O + NAD+ → D-lactate + 2 H+ + NADH in the mitochondria. Lactaldehyde Dehydrogenase, Mitochondrial (EC 1.2.1.3), encoded by ALDH18A1 or ALDH2 or ALDH5A1 or ALDH6A1 or ALDH1B1 or ALDH4A1. PMID 15987839, 2296157, 6487654.
- D-lactate + 2 ferricytochrome C → 2 ferrocytochrome C + 2 H+ + pyruvate in the mitochondria. (R)-Lactate:ferricytochrome-c 2-oxidoreductase (EC 1.1.2.4), encoded by LDHD. PMID 12127981, 30931947, 31638601, 38413804.
- ATP + HCO3- + pyruvate → ADP + H+ + OAA + Pi in the mitochondria. Pyruvate:carbon-dioxide ligase (ADP-forming) (EC 6.4.1.1), encoded by PC. PMID 12437512, 7918683.
- GTP + OAA → CO2 + GDP + PEP in the mitochondria. GTP:oxaloacetate carboxy-lyase (adding GTP (EC 4.1.1.32), encoded by PCK2. PMID 11851336, 14505680, 728402, 8325643, 8645161.
- H+ + NADH + pyruvate ⇌ L-lactate + NAD+ in the mitochondria. (S)-Lactate:NAD+ oxidoreductase (EC 1.1.1.27), encoded by LDHB or LDHAL6B. PMID 9927705, 18253497, 27618187, 12042361. Mitochondrial LDH is contested: LDHB localises to the inner mitochondrial membrane and oxamate-sensitive lactate respiration was shown in HeLa mitochondria (PMID:27618187), but human vastus lateralis mitochondria had no LDH activity (PMID:12042361). The side of the inner membrane is not resolved.
- acetaldehyde + H2O + NAD+ → acetate + 2 H+ + NADH in the cytosol. Acetaldehyde:NAD+ oxidoreductase (EC 1.2.1.4, 1.2.1.5), encoded by ALDH3B1 or ALDH3A1 or ALDH3B2 or ALDH1A3. PMID 11790142, 2060039, 2549038, 4387261, 8155713, 8328987.
- malate + NAD+ → CO2 + NADH + pyruvate in the mitochondria. (S)-malate:NAD+ oxidoreductase (decarboxylating) (EC 1.1.1.38, 1.1.1.39), encoded by ME2 or ME3. PMID 15989682, 16171388, 4407365, 4778267, 7757881, 8106447.
- malate + NADP+ → CO2 + NADPH + pyruvate in the cytosol. (S)-Malate:NADP+ oxidoreductase(oxaloacetate-decarboxylating) (EC 1.1.1.38, 1.1.1.40), encoded by RWDD2A or ME1. PMID 15989682, 16171388, 1935931, 4407365, 4778267, 7757881, 8106447.
- malate + NADP+ → CO2 + NADPH + pyruvate in the mitochondria. (S)-Malate:NADP+ oxidoreductase(oxaloacetate-decarboxylating) (EC 1.1.1.38, 1.1.1.40), encoded by ME2 or ME3. PMID 15989682, 16171388, 1935931, 4407365, 4778267, 7757881, 8106447.
- acetyl-CoA + H2O → acetate + CoA + H+ in the cytosol. Acetyl-CoA hydrolase (EC 3.1.2.1), encoded by ACOT12. PMID 11322891, 12545200, 16951743, 34392, 6151837, 7696329.
- acetyl-CoA + H2O → acetate + CoA + H+ in the mitochondria. Acetyl-CoA hydrolase (EC 3.1.2.1), encoded by ACOT12. PMID 11322891, 12545200, 16951743, 34392, 6151837, 7696329.
- GTP + OAA → CO2 + GDP + PEP in the cytosol. GTP:oxaloacetate carboxy-lyase (adding GTP (EC 4.1.1.32), encoded by PCK1. PMID 11851336, 14505680, 728402, 8325643, 8645161.
- CDP + H+ + PEP → CTP + pyruvate in the cytosol. CTP:pyruvate 2-O-phosphotransferase (EC 2.7.1.40), encoded by PKM or PKLR. PMID 1009117, 7154942.
- acetone + H+ + NADPH + O2 → H2O + hydroxyacetone + NADP+ in the cytosol. cytochrome P450 (acetone) (EC 1.14.14.1), encoded by CYP2E1.
- H+ + hydroxyacetone + NADPH + O2 → 2 H2O + methylglyoxal + NADP+ in the cytosol. cytochrome P450 (hydroxyacetone) (EC 1.14.14.1), encoded by CYP2E1.
- GSH + methylglyoxal → (R)-S-lactoylglutathione in the cytosol. (R)-S-Lactoylglutathione methylglyoxal-lyase (isomerizing) (EC 4.4.1.5), encoded by GLO1 or GLOD4.
- (R)-S-lactoylglutathione + H2O → D-lactate + GSH + H+ in the cytosol. (R)-S-Lactoylglutathione hydrolase (EC 3.1.2.6), encoded by HAGH or HAGHL.
- (R)-S-lactoylglutathione + H+ + NADH ⇌ D-lactaldehyde + GSH + NAD+ in the cytosol. (R)-Lactaldehyde:NAD+ oxidoreductase (glutathione-formylating) (EC 1.1.1.1), encoded by ADHFE1 or ADH6 or ADH1A or ADH7 or ADH5 or ADH4 or ADH1C.
- D-lactaldehyde + H2O + NAD+ → D-lactate + 2 H+ + NADH in the cytosol. (R)-Lactaldehyde:NAD+ 2-oxidoreductase (EC 1.2.1.3), encoded by ALDH3A2 or ALDH2 or ALDH1B1 or ALDH9A1 or ALDH7A1.
- D-lactaldehyde + H+ + NADPH → NADP+ + propane-1,2-diol in the cytosol. aldose reductase (D-lactaldehyde) (EC 1.1.1.21, 1.1.1.2), encoded by AKR7A2 or AKR1B1 or AKR1A1.
- NAD+ + propane-1,2-diol → D-lactaldehyde + H+ + NADH in the cytosol. propane-1,2-diol oxidation, encoded by ADHFE1 or ADH6 or PTGR3 or ADH1A or ADH7 or ADH5 or ADH4 or ADH1C.
- NAD+ + propane-1,2-diol → H+ + lactaldehyde + NADH in the cytosol. propane-1,2-diol oxidation, encoded by ADHFE1 or ADH6 or PTGR3 or ADH1A or ADH7 or ADH5 or ADH4 or ADH1C.
- H+ + lactaldehyde + NADPH → NADP+ + propane-1,2-diol in the cytosol. Propane-1,2-diol:NADP+ 1-oxidoreductase (EC 1.1.1.21), encoded by AKR1B1 or AKR1B10.
- H2O + lactaldehyde + NAD+ → 2 H+ + L-lactate + NADH in the cytosol. aldehyde dehydrogenase (NADP(+)) (lactaldehyde) (EC 1.2.1.4, 1.2.1.5), encoded by ALDH3B1 or ALDH3A2 or ALDH3A1 or ALDH3B2 or ALDH9A1 or ALDH7A1.
- H+ + methylglyoxal + NADH → lactaldehyde + NAD+ in the cytosol. Lactaldehyde:NAD+ 1-oxidoreductase (EC 1.1.1.21), encoded by AKR1B1 or AKR1B10.
- H+ + methylglyoxal + NADPH → hydroxyacetone + NADP+ in the cytosol. aldose reductase (methylglyoxal) (EC 1.1.1.21, 1.1.1.2), encoded by AKR7A2 or AKR1B1 or AKR1A1.
- H+ + hydroxyacetone + NADPH → NADP+ + propane-1,2-diol in the cytosol. aldose reductase (hydroxyacetone) (EC 1.1.1.21, 1.1.1.2), encoded by AKR7A2 or AKR1B1 or AKR1A1.
- H+ + methylglyoxal + NADPH → D-lactaldehyde + NADP+ in the cytosol. glyoxylate and hydroxypyruvate reductase (methylglyoxal) (EC 1.1.1.79, 1.1.1.81), encoded by GRHPR.
- H2O + lactaldehyde + NAD+ → 2 H+ + L-lactate + NADH in the mitochondria. aldehyde dehydrogenase (NAD(+)) (lactaldehyde) (EC 1.2.1.3), encoded by ALDH2 or ALDH1B1 or ALDH9A1 or ALDH7A1.
- (R)-S-lactoylglutathione + H2O → D-lactate + GSH + H+ in the mitochondria. (R)-S-Lactoylglutathione hydrolase (EC 3.1.2.6), encoded by HAGH or HAGHL.
- DHAP → methylglyoxal + Pi in the cytosol. glycerone-phosphate phosphate-lyase (methylglyoxal-forming), no gene assigned. PMID 25709564.
- D-glyceraldehyde 3-phosphate → methylglyoxal + Pi in the cytosol. glycerone-phosphate phosphate-lyase (methylglyoxal-forming) (EC 4.2.3.3), no gene assigned.